A KEGG organism pathway
Organism: Enterobacter sp. ODB01 (Prokaryotes > Bacteria > Enterobacteria > Enterobacter) (part 2 of 2)
Projected from a reference pathway through KEGG orthologs, so not all of it need apply to this organism.

## Further reactions
Succinate semialdehyde <=> Succinate. Succinate semialdehyde + NAD+ + H2O <=> Succinate + NADH + H+ (R00713, EC 1.2.1.16, 1.2.1.24). Catalysed by succinate-semialdehyde dehydrogenase / glutarate-semialdehyde dehydrogenase: gabD; succinate-semialdehyde dehydrogenase: A4308_15670.
Succinate semialdehyde <=> Succinate. Succinate semialdehyde + NADP+ + H2O <=> Succinate + NADPH + H+ (R00714, EC 1.2.1.16, 1.2.1.79). Catalysed by succinate-semialdehyde dehydrogenase / glutarate-semialdehyde dehydrogenase: gabD; succinate-semialdehyde dehydrogenase: A4308_15670.
(S)-3-Hydroxybutanoyl-CoA <=> Acetoacetyl-CoA. (S)-3-Hydroxybutanoyl-CoA + NADP+ <=> Acetoacetyl-CoA + NADPH + H+ (R01976, EC 1.1.1.157). Catalysed by 3-hydroxybutyryl-CoA dehydrogenase: A4308_14975.
L-Glutamate <=> L-Glutamine. 2 L-Glutamate + NADP+ <=> L-Glutamine + 2-Oxoglutarate + NADPH + H+ (R00114, EC 1.4.1.13). Catalysed by glutamate synthase (NADPH) large chain: gltB; glutamate synthase (NADPH) small chain: A4308_04500.
2-Oxoglutarate <=> Succinyl-CoA. 2-Oxoglutarate + CoA + NAD+ <=> Succinyl-CoA + CO2 + NADH + H+ (R08549, EC 1.2.1.105). Catalysed by 2-oxoglutarate dehydrogenase E1 component: A4308_10355; 2-oxoglutarate dehydrogenase E2 component (dihydrolipoamide succinyltransferase): A4308_10360.
4-Aminobutanoate <=> Succinate semialdehyde. 4-Aminobutanoate + 2-Oxoglutarate <=> Succinate semialdehyde + L-Glutamate (R01648, EC 2.6.1.19). Catalysed by 4-aminobutyrate aminotransferase: A4308_01445, A4308_14635; 4-aminobutyrate aminotransferase / (S)-3-amino-2-methylpropionate transaminase / 5-aminovalerate transaminase: A4308_19030.
L-Glutamate <=> L-Glutamyl-tRNA(Glu). tRNA(Glu) + L-Glutamate + ATP <=> L-Glutamyl-tRNA(Glu) + Diphosphate + AMP (R05578, EC 6.1.1.17). Catalysed by glutamyl-tRNA synthetase: gltX (A4308_20645).
L-Glutamyl-tRNA(Glu) <=> (S)-4-Amino-5-oxopentanoate. L-Glutamyl-tRNA(Glu) + NADPH + H+ <=> (S)-4-Amino-5-oxopentanoate + tRNA(Glu) + NADP+ (R04109, EC 1.2.1.70). Catalysed by glutamyl-tRNA reductase: hemA (A4308_17350).
5-Aminolevulinate <=> Porphobilinogen. 2 5-Aminolevulinate <=> Porphobilinogen + 2 H2O (R00036, EC 4.2.1.24). Catalysed by porphobilinogen synthase: A4308_08595.
Porphobilinogen <=> Hydroxymethylbilane. 4 Porphobilinogen + H2O <=> Hydroxymethylbilane + 4 Ammonia (R00084, EC 2.5.1.61). Catalysed by hydroxymethylbilane synthase: hemC (A4308_06260).
Hydroxymethylbilane <=> Uroporphyrinogen III. Hydroxymethylbilane <=> Uroporphyrinogen III + H2O (R03165, EC 4.2.1.75). Catalysed by uroporphyrinogen-III synthase: hemD (A4308_06265).
Uroporphyrinogen III <=> Precorrin 2. 2 S-Adenosyl-L-methionine + Uroporphyrinogen III <=> 2 S-Adenosyl-L-homocysteine + Precorrin 2 (R03194, EC 2.1.1.107). Catalysed by uroporphyrin-III C-methyltransferase / precorrin-2 dehydrogenase / sirohydrochlorin ferrochelatase: A4308_02475, cysG (A4308_05325); uroporphyrin-III C-methyltransferase: A4308_06270.
Precorrin 2 <=> Sirohydrochlorin. Precorrin 2 + NAD+ <=> Sirohydrochlorin + NADH + H+ (R03947, EC 1.3.1.76). Catalysed by uroporphyrin-III C-methyltransferase / precorrin-2 dehydrogenase / sirohydrochlorin ferrochelatase: A4308_02475, cysG.
Isocitrate <=> Glyoxylate. Isocitrate <=> Succinate + Glyoxylate (R00479, EC 4.1.3.1). Catalysed by isocitrate/methylisocitrate lyase: A4308_01620.
3-Phospho-D-glycerate <=> 3-Phosphonooxypyruvate. 3-Phospho-D-glycerate + NAD+ <=> 3-Phosphonooxypyruvate + NADH + H+ (R01513, EC 1.1.1.95). Catalysed by D-3-phosphoglycerate dehydrogenase / 2-oxoglutarate reductase: A4308_03035.
Glycerone phosphate <=> Methylglyoxal. Glycerone phosphate <=> Methylglyoxal + Orthophosphate (R01016, EC 4.2.3.3). Catalysed by methylglyoxal synthase: mgsA (A4308_11980).
D-Ribose 5-phosphate <=> 5-Phospho-alpha-D-ribose 1-diphosphate. ATP + D-Ribose 5-phosphate <=> AMP + 5-Phospho-alpha-D-ribose 1-diphosphate (R01049, EC 2.7.6.1). Catalysed by ribose-phosphate pyrophosphokinase: A4308_17365.
L-Lysine <=> N6-Hydroxy-L-lysine. L-Lysine + Oxygen + NADPH + H+ <=> N6-Hydroxy-L-lysine + NADP+ + H2O (R00448, EC 1.14.13.59). Catalysed by lysine N6-hydroxylase: A4308_19000.
N6-Hydroxy-L-lysine <=> N6-Acetyl-N6-hydroxy-L-lysine. Acetyl-CoA + N6-Hydroxy-L-lysine <=> CoA + N6-Acetyl-N6-hydroxy-L-lysine (R03168, EC 2.3.1.102). Catalysed by acetyl CoA:N6-hydroxylysine acetyl transferase: A4308_18990.
N6-Acetyl-N6-hydroxy-L-lysine <=> N2-Citryl-N6-acetyl-N6-hydroxy-L-lysine. Citrate + N6-Acetyl-N6-hydroxy-L-lysine + ATP <=> N2-Citryl-N6-acetyl-N6-hydroxy-L-lysine + AMP + Diphosphate (R10090, EC 6.3.2.38). Catalysed by N2-citryl-N6-acetyl-N6-hydroxylysine synthase: A4308_18985.
N2-Citryl-N6-acetyl-N6-hydroxy-L-lysine <=> Aerobactin. N2-Citryl-N6-acetyl-N6-hydroxy-L-lysine + N6-Acetyl-N6-hydroxy-L-lysine + ATP <=> Aerobactin + AMP + Diphosphate (R10091, EC 6.3.2.39). Catalysed by aerobactin synthase: A4308_18995.
L-Serine <=> O-Acetyl-L-serine. L-Serine + Acetyl-CoA <=> O-Acetyl-L-serine + CoA (R00586, EC 2.3.1.30). Catalysed by serine O-acetyltransferase: cysE (A4308_07825).
Hydrogen sulfide + O-Acetyl-L-serine <=> Acetate + L-Cysteine. O-Acetyl-L-serine + Hydrogen sulfide <=> L-Cysteine + Acetate (R00897, EC 2.5.1.47). Catalysed by cysteine synthase: A4308_08990, A4308_20725.
L-Serine <=> 5,10-Methylenetetrahydromethanopterin. L-Serine + 5,6,7,8-Tetrahydromethanopterin <=> 5,10-Methylenetetrahydromethanopterin + Glycine + H2O (R09099, EC 2.1.2.1). Catalysed by glycine hydroxymethyltransferase: A4308_21290.
2-Phospho-D-glycerate <=> 3-Phospho-D-glycerate (R01518, EC 5.4.2.11, 5.4.2.12). Catalysed by 2,3-bisphosphoglycerate-dependent phosphoglycerate mutase: gpmA (A4308_10500); 2,3-bisphosphoglycerate-independent phosphoglycerate mutase: A4308_07800.
alpha-D-Glucose 6-phosphate <=> beta-D-Fructose 6-phosphate (R02740, EC 5.3.1.9). Catalysed by glucose-6-phosphate isomerase: pgi.
4-Hydroxybenzoate <=> Phenol. 4-Hydroxybenzoate <=> Phenol + CO2 (R01238, EC 4.1.1.61). Catalysed by vanillate/4-hydroxybenzoate decarboxylase subunit C: A4308_02385; flavin prenyltransferase: A4308_02390, A4308_20295; vanillate/4-hydroxybenzoate decarboxylase subunit D: A4308_02380.
Formate <=> CO2. Formate + NAD+ <=> H+ + CO2 + NADH (R00519, EC 1.17.1.9). Catalysed by formate dehydrogenase major subunit: A4308_06795, A4308_06800; formate dehydrogenase iron-sulfur subunit: A4308_06805; formate dehydrogenase subunit gamma: A4308_06810.
S-(Hydroxymethyl)glutathione <=> S-Formylglutathione. S-(Hydroxymethyl)glutathione + NAD+ <=> S-Formylglutathione + NADH + H+ (R06983, EC 1.1.1.284). Catalysed by S-(hydroxymethyl)glutathione dehydrogenase / alcohol dehydrogenase: A4308_15380.
S-Formylglutathione <=> Formate. S-Formylglutathione + H2O <=> Formate + Glutathione (R00527, EC 3.1.2.12). Catalysed by S-formylglutathione hydrolase: A4308_19730.
D-Gluconic acid <=> 6-Phospho-D-gluconate. ATP + D-Gluconic acid <=> ADP + 6-Phospho-D-gluconate (R01737, EC 2.7.1.12). Catalysed by gluconokinase: gntK (A4308_01340).
D-Gluconic acid <=> 2-Keto-D-gluconic acid. D-Gluconic acid + NADP+ <=> 2-Keto-D-gluconic acid + NADPH + H+ (R01739, EC 1.1.1.215). Catalysed by glyoxylate/hydroxypyruvate/2-ketogluconate reductase: A4308_08020.
2-Dehydro-3-deoxy-D-gluconate <=> (4S)-4,6-Dihydroxy-2,5-dioxohexanoate. 2-Dehydro-3-deoxy-D-gluconate + NAD+ <=> (4S)-4,6-Dihydroxy-2,5-dioxohexanoate + NADH + H+ (R01542, EC 1.1.1.127). Catalysed by 2-dehydro-3-deoxy-D-gluconate 5-dehydrogenase: A4308_02815.
L-Aspartate 4-semialdehyde <=> (2S,4S)-4-Hydroxy-2,3,4,5-tetrahydrodipicolinate. L-Aspartate 4-semialdehyde + Pyruvate <=> (2S,4S)-4-Hydroxy-2,3,4,5-tetrahydrodipicolinate + H2O (R10147, EC 4.3.3.7). Catalysed by 4-hydroxy-tetrahydrodipicolinate synthase: A4308_03865, A4308_20880.
L-2,4-Diaminobutanoate <=> 1,3-Diaminopropane. L-2,4-Diaminobutanoate <=> 1,3-Diaminopropane + CO2 (R07650, EC 4.1.1.86). Catalysed by L-2,4-diaminobutyrate decarboxylase: A4308_19540.
3-Hydroxypimeloyl-CoA <=> 3-Oxopimeloyl-CoA. 3-Hydroxypimeloyl-CoA + NAD+ <=> 3-Oxopimeloyl-CoA + NADH + H+ (R05305, EC 1.1.1.35). Catalysed by 3-hydroxyacyl-CoA dehydrogenase / enoyl-CoA hydratase / 3-hydroxybutyryl-CoA epimerase: fadJ; 3-hydroxyacyl-CoA dehydrogenase / enoyl-CoA hydratase / 3-hydroxybutyryl-CoA epimerase / enoyl-CoA isomerase: fadB.
3-Oxopimeloyl-CoA <=> Glutaryl-CoA. 3-Oxopimeloyl-CoA + CoA <=> Glutaryl-CoA + Acetyl-CoA (R05586, EC 2.3.1.16). Catalysed by acetyl-CoA acyltransferase: fadA, fadI.
5-Hydroxyisourate <=> 5-Hydroxy-2-oxo-4-ureido-2,5-dihydro-1H-imidazole-5-carboxylate. 5-Hydroxyisourate + H2O <=> 5-Hydroxy-2-oxo-4-ureido-2,5-dihydro-1H-imidazole-5-carboxylate (R06601, EC 3.5.2.17). Catalysed by 5-hydroxyisourate hydrolase: A4308_07540, A4308_12700.
5-Hydroxy-2-oxo-4-ureido-2,5-dihydro-1H-imidazole-5-carboxylate <=> (S)-Allantoin. 5-Hydroxy-2-oxo-4-ureido-2,5-dihydro-1H-imidazole-5-carboxylate <=> (S)-Allantoin + CO2 (R06604, EC 4.1.1.97). Catalysed by 2-oxo-4-hydroxy-4-carboxy-5-ureidoimidazoline decarboxylase: A4308_12695.
(S)-Allantoin <=> Allantoate. (S)-Allantoin + H2O <=> Allantoate (R02425, EC 3.5.2.5). Catalysed by allantoinase: A4308_12725.
Urea <=> HCO3- + Ammonia. Urea + 2 H2O <=> HCO3- + 2 Ammonia (R13420, EC 3.5.1.5). Catalysed by urease subunit alpha: ureC (A4308_03730); urease subunit beta: ureB (A4308_03725); urease subunit gamma: ureA (A4308_03720).
Ammonia <=> L-Glutamine. ATP + L-Glutamate + Ammonia <=> ADP + Orthophosphate + L-Glutamine (R00253, EC 6.3.1.2). Catalysed by glutamine synthetase: glnA (A4308_06925).
Allantoate <=> (S)-Ureidoglycine. Allantoate + H2O <=> (S)-Ureidoglycine + Ammonia + CO2 (R02423, EC 3.5.3.9). Catalysed by allantoate deiminase: A4308_12780.
(S)-Allantoin <=> (R)(-)-Allantoin (R03925, EC 5.1.99.3). Catalysed by allantoin racemase: A4308_12720.
Urate <=> 5-Hydroxyisourate. Urate + NADH + H+ + Oxygen <=> 5-Hydroxyisourate + NAD+ + H2O (R09514, EC 1.14.13.113). Catalysed by FAD-dependent urate hydroxylase: A4308_12690.
Dimethyl sulfide <=> Dimethyl sulfoxide. Dimethyl sulfide + Menaquinone + H2O <=> Dimethyl sulfoxide + Menaquinol (R09501, EC 1.8.5.3). Catalysed by anaerobic dimethyl sulfoxide reductase subunit A: A4308_11440; anaerobic dimethyl sulfoxide reductase subunit B: A4308_11445; anaerobic dimethyl sulfoxide reductase subunit C: A4308_11450.
3'-Phosphoadenylyl sulfate <=> Adenylyl sulfate. 3'-Phosphoadenylyl sulfate + H2O <=> Adenylyl sulfate + Orthophosphate (R00508, EC 3.1.3.7). Catalysed by 3'(2'), 5'-bisphosphate nucleotidase: A4308_00590.
O-Succinyl-L-homoserine + Hydrogen sulfide <=> L-Homocysteine + Succinate (R01288, EC 2.5.1.48). Catalysed by cystathionine gamma-synthase: A4308_06565.
Thiosulfate <=> Sulfite. Thiosulfate + Cyanide ion <=> Sulfite + Thiocyanate (R01931, EC 2.8.1.1). Catalysed by thiosulfate/3-mercaptopyruvate sulfurtransferase: sseA (A4308_21195); thiosulfate sulfurtransferase: glpE (A4308_05520).
Carbamoyl phosphate <=> Ammonia + CO2. ATP + Ammonia + HCO3- <=> ADP + Carbamoyl phosphate + H2O (R00150, EC 2.7.2.2). Catalysed by carbamate kinase: A4308_00300, A4308_01960.
D-Glucose 1-phosphate <=> UDP-glucose. UTP + D-Glucose 1-phosphate <=> Diphosphate + UDP-glucose (R00289, EC 2.7.7.9). Catalysed by UTP--glucose-1-phosphate uridylyltransferase: A4308_17185, A4308_19305.
UDP-glucose <=> UDP-glucuronate. UDP-glucose + H2O + 2 NAD+ <=> UDP-glucuronate + 2 NADH + 2 H+ (R00286, EC 1.1.1.22). Catalysed by UDPglucose 6-dehydrogenase: A4308_19220.
(R)-Lactate <=> Pyruvate. (R)-Lactate + NAD+ <=> Pyruvate + NADH + H+ (R00704, EC 1.1.1.28). Catalysed by D-lactate dehydrogenase (quinone): A4308_19630; D-lactate dehydrogenase: A4308_14890.
Ethanol <=> Acetaldehyde. Ethanol + NADP+ <=> Acetaldehyde + NADPH + H+ (R00746, EC 1.1.1.2). Catalysed by alcohol/geraniol dehydrogenase (NADP+): A4308_04475.
Ethanol <=> Acetaldehyde. Ethanol + NAD+ <=> Acetaldehyde + NADH + H+ (R00754, EC 1.1.1.1). Catalysed by S-(hydroxymethyl)glutathione dehydrogenase / alcohol dehydrogenase: A4308_15380; acetaldehyde dehydrogenase / alcohol dehydrogenase: A4308_17170; alcohol dehydrogenase, propanol-preferring: adhP (A4308_16080).
D-Fructose 1-phosphate <=> Glycerone phosphate. D-Fructose 1-phosphate <=> Glycerone phosphate + D-Glyceraldehyde (R02568, EC 4.1.2.13). Catalysed by fructose-bisphosphate aldolase, class II: A4308_03065; fructose-bisphosphate aldolase, class I: A4308_19485.
D-Glucose 1-phosphate <=> alpha-D-Glucose. D-Glucose 1-phosphate + H2O <=> alpha-D-Glucose + Orthophosphate (R00947, EC 3.1.3.10). Catalysed by glucose-1-phosphatase: A4308_12795; glucose-1-phosphatase: A4308_06870.
alpha-D-Glucose <=> beta-D-Glucose (R01602, EC 5.1.3.3). Catalysed by aldose 1-epimerase: galM (A4308_10505).
beta-D-Glucose <=> beta-D-Glucose 6-phosphate. ATP + beta-D-Glucose <=> ADP + beta-D-Glucose 6-phosphate (R01600, EC 2.7.1.2). Catalysed by glucokinase: glk (A4308_20585).
alpha-D-Glucose <=> alpha-D-Glucose 6-phosphate. ATP + alpha-D-Glucose <=> ADP + alpha-D-Glucose 6-phosphate (R01786, EC 2.7.1.2). Catalysed by glucokinase: glk.
D-Glucose 1-phosphate <=> alpha-D-Glucose 6-phosphate (R00959, EC 5.4.2.2). Catalysed by phosphoglucomutase: A4308_10250.
Butanal <=> Butanoyl-CoA. Butanal + CoA + NAD+ <=> Butanoyl-CoA + NADH + H+ (R01172, EC 1.2.1.10). Catalysed by acetaldehyde dehydrogenase / alcohol dehydrogenase: A4308_17170.
myo-Inositol <=> 2,4,6/3,5-Pentahydroxycyclohexanone. myo-Inositol + NAD+ <=> 2,4,6/3,5-Pentahydroxycyclohexanone + NADH + H+ (R01183, EC 1.1.1.18). Catalysed by myo-inositol 2-dehydrogenase / D-chiro-inositol 1-dehydrogenase: A4308_21035.
2,4,6/3,5-Pentahydroxycyclohexanone <=> 3D-3,5/4-Trihydroxycyclohexane-1,2-dione. 2,4,6/3,5-Pentahydroxycyclohexanone <=> 3D-3,5/4-Trihydroxycyclohexane-1,2-dione + H2O (R02782, EC 4.2.1.44). Catalysed by inosose dehydratase: A4308_21005.
3D-3,5/4-Trihydroxycyclohexane-1,2-dione <=> 5-Deoxy-D-glucuronate. 3D-3,5/4-Trihydroxycyclohexane-1,2-dione + H2O <=> 5-Deoxy-D-glucuronate (R08603, EC 3.7.1.22). Catalysed by 3D-(3,5/4)-trihydroxycyclohexane-1,2-dione acylhydrolase (decyclizing): A4308_21040.
5-Deoxy-D-glucuronate <=> 2-Deoxy-5-keto-D-gluconic acid (R08503, EC 5.3.1.30). Catalysed by 5-deoxy-glucuronate isomerase: A4308_21000.
2-Deoxy-5-keto-D-gluconic acid <=> 2-Deoxy-5-keto-D-gluconic acid 6-phosphate. 2-Deoxy-5-keto-D-gluconic acid + ATP <=> 2-Deoxy-5-keto-D-gluconic acid 6-phosphate + ADP (R05661, EC 2.7.1.92). Catalysed by 5-dehydro-2-deoxygluconokinase: A4308_21010.
Benzoyl phosphate <=> Benzoate. Benzoyl phosphate + H2O <=> Benzoate + Orthophosphate (R01421, EC 3.6.1.7). Catalysed by acylphosphatase: A4308_12015.
D-Glucuronate <=> D-Fructuronate (R01482, EC 5.3.1.12). Catalysed by glucuronate isomerase: A4308_03950.
Pyridoxine <=> Pyridoxal. Pyridoxine + NADP+ <=> Pyridoxal + NADPH + H+ (R01708, EC 1.1.1.65). Catalysed by pyridoxine 4-dehydrogenase: A4308_14550.
Pyridoxamine <=> Pyridoxal. Pyridoxamine + H2O + Oxygen <=> Pyridoxal + Ammonia + Hydrogen peroxide (R01710, EC 1.4.3.5). Catalysed by pyridoxamine 5'-phosphate oxidase: A4308_14325.
Pyridoxine <=> Pyridoxal. Pyridoxine + Oxygen <=> Pyridoxal + Hydrogen peroxide (R01711, EC 1.4.3.5). Catalysed by pyridoxamine 5'-phosphate oxidase: A4308_14325.
L-Threonine <=> Glycine. L-Threonine <=> Glycine + Acetaldehyde (R00751, EC 4.1.2.48). Catalysed by threonine aldolase: A4308_11315.
L-Homoserine <=> L-Aspartate 4-semialdehyde. L-Homoserine + NAD+ <=> L-Aspartate 4-semialdehyde + NADH + H+ (R01773, EC 1.1.1.3). Catalysed by bifunctional aspartokinase / homoserine dehydrogenase 2: metL.
L-Homoserine <=> L-Aspartate 4-semialdehyde. L-Homoserine + NADP+ <=> L-Aspartate 4-semialdehyde + NADPH + H+ (R01775, EC 1.1.1.3). Catalysed by bifunctional aspartokinase / homoserine dehydrogenase 2: metL.
L-Homoserine <=> O-Succinyl-L-homoserine. Succinyl-CoA + L-Homoserine <=> CoA + O-Succinyl-L-homoserine (R01777, EC 2.3.1.46). Catalysed by homoserine O-succinyltransferase/O-acetyltransferase: A4308_01630.
Pectin <=> Pectate. Pectin + n H2O <=> n Methanol + Pectate (R02362, EC 3.1.1.11). Catalysed by pectinesterase: A4308_10565.
L-Rhamnose <=> L-Rhamnulose (R02437, EC 5.3.1.14). Catalysed by L-rhamnose isomerase: A4308_06730.
L-Rhamnulose <=> L-Rhamnulose 1-phosphate. ATP + L-Rhamnulose <=> ADP + L-Rhamnulose 1-phosphate (R03014, EC 2.7.1.5). Catalysed by rhamnulokinase: A4308_06725.
L-Rhamnulose 1-phosphate <=> (S)-Lactaldehyde + Glycerone phosphate. L-Rhamnulose 1-phosphate <=> Glycerone phosphate + (S)-Lactaldehyde (R02263, EC 4.1.2.19). Catalysed by rhamnulose-1-phosphate aldolase: A4308_06735.
D-Mannonate <=> D-Fructuronate. D-Mannonate + NAD+ <=> D-Fructuronate + NADH + H+ (R02454, EC 1.1.1.57). Catalysed by fructuronate reductase: A4308_14835.
N-Succinyl-LL-2,6-diaminoheptanedioate <=> LL-2,6-Diaminoheptanedioate. N-Succinyl-LL-2,6-diaminoheptanedioate + H2O <=> Succinate + LL-2,6-Diaminoheptanedioate (R02734, EC 3.5.1.18). Catalysed by succinyl-diaminopimelate desuccinylase: A4308_20845.
LL-2,6-Diaminoheptanedioate <=> meso-2,6-Diaminoheptanedioate (R02735, EC 5.1.1.7). Catalysed by diaminopimelate epimerase: dapF (A4308_06240).
meso-2,6-Diaminoheptanedioate <=> L-Lysine. meso-2,6-Diaminoheptanedioate <=> L-Lysine + CO2 (R00451, EC 4.1.1.20). Catalysed by diaminopimelate decarboxylase: A4308_02790.
Oxamate + Carbamoyl phosphate <=> Oxalureate. Carbamoyl phosphate + Oxamate <=> Orthophosphate + Oxalureate (R02937, EC 2.1.3.5). Catalysed by oxamate carbamoyltransferase: A4308_12735.
D-Fructose <=> D-Fructose 1-phosphate. Protein N(pi)-phospho-L-histidine + D-Fructose <=> Protein histidine + D-Fructose 1-phosphate (R03232, EC 2.7.1.202). Catalysed by fructose PTS system EIIBC or EIIC component: A4308_00375, A4308_19760.
Geraniol <=> Geranial. Geraniol + NADP+ <=> Geranial + NADPH + H+ (R03581, EC 1.1.1.183). Catalysed by alcohol/geraniol dehydrogenase (NADP+): A4308_04475.
7-Methyl-3-oxo-6-octenoyl-CoA <=> 5-Methylhex-4-enoyl-CoA + Acetyl-CoA. 7-Methyl-3-oxo-6-octenoyl-CoA + CoA <=> 5-Methylhex-4-enoyl-CoA + Acetyl-CoA (R08091, EC 2.3.1.16). Catalysed by acetyl-CoA acyltransferase: fadA, fadI.
(2E)-5-Methylhexa-2,4-dienoyl-CoA <=> 3-Hydroxy-5-methylhex-4-enoyl-CoA. (2E)-5-Methylhexa-2,4-dienoyl-CoA + H2O <=> 3-Hydroxy-5-methylhex-4-enoyl-CoA (R08093, EC 4.2.1.17). Catalysed by enoyl-CoA hydratase: A4308_14965; 3-hydroxyacyl-CoA dehydrogenase / enoyl-CoA hydratase / 3-hydroxybutyryl-CoA epimerase: fadJ; 3-hydroxyacyl-CoA dehydrogenase / enoyl-CoA hydratase / 3-hydroxybutyryl-CoA epimerase / enoyl-CoA isomerase: fadB.
3-Hydroxy-5-methylhex-4-enoyl-CoA <=> 5-Methyl-3-oxo-4-hexenoyl-CoA. 3-Hydroxy-5-methylhex-4-enoyl-CoA + NAD+ <=> 5-Methyl-3-oxo-4-hexenoyl-CoA + NADH + H+ (R08094, EC 1.1.1.35). Catalysed by 3-hydroxyacyl-CoA dehydrogenase / enoyl-CoA hydratase / 3-hydroxybutyryl-CoA epimerase: fadJ; 3-hydroxyacyl-CoA dehydrogenase / enoyl-CoA hydratase / 3-hydroxybutyryl-CoA epimerase / enoyl-CoA isomerase: fadB.
5-Methyl-3-oxo-4-hexenoyl-CoA <=> 3-Methylcrotonyl-CoA. 5-Methyl-3-oxo-4-hexenoyl-CoA + CoA <=> 3-Methylcrotonyl-CoA + Acetyl-CoA (R08095, EC 2.3.1.16). Catalysed by acetyl-CoA acyltransferase: fadA, fadI.
O-Phospho-L-serine <=> 3-Phosphonooxypyruvate. O-Phospho-L-serine + 2-Oxoglutarate <=> 3-Phosphonooxypyruvate + L-Glutamate (R04173, EC 2.6.1.52). Catalysed by phosphoserine aminotransferase: A4308_11490.
Protoanemonin <=> cis-Acetylacrylate. Protoanemonin + H2O <=> cis-Acetylacrylate (R05510, EC 3.1.1.45). Catalysed by carboxymethylenebutenolidase: A4308_06115.
N-Succinyl-LL-2,6-diaminoheptanedioate <=> N-Succinyl-2-L-amino-6-oxoheptanedioate. N-Succinyl-LL-2,6-diaminoheptanedioate + 2-Oxoglutarate <=> N-Succinyl-2-L-amino-6-oxoheptanedioate + L-Glutamate (R04475, EC 2.6.1.17). Catalysed by acetylornithine/N-succinyldiaminopimelate aminotransferase: argD (A4308_05285).
cis-4-Carboxymethylenebut-2-en-4-olide <=> 2-Maleylacetate. cis-4-Carboxymethylenebut-2-en-4-olide + H2O <=> 2-Maleylacetate (R03893, EC 3.1.1.45). Catalysed by carboxymethylenebutenolidase: A4308_06115.
trans-3-Chloro-2-propene-1-ol <=> trans-3-Chloroallyl aldehyde. trans-3-Chloro-2-propene-1-ol + NAD+ <=> trans-3-Chloroallyl aldehyde + NADH + H+ (R05233, EC 1.1.1.1). Catalysed by S-(hydroxymethyl)glutathione dehydrogenase / alcohol dehydrogenase: A4308_15380; acetaldehyde dehydrogenase / alcohol dehydrogenase: A4308_17170; alcohol dehydrogenase, propanol-preferring: adhP.
cis-3-Chloro-2-propene-1-ol <=> cis-3-Chloroallyl aldehyde. cis-3-Chloro-2-propene-1-ol + NAD+ <=> cis-3-Chloroallyl aldehyde + NADH + H+ (R05234, EC 1.1.1.1). Catalysed by S-(hydroxymethyl)glutathione dehydrogenase / alcohol dehydrogenase: A4308_15380; acetaldehyde dehydrogenase / alcohol dehydrogenase: A4308_17170; alcohol dehydrogenase, propanol-preferring: adhP.
Phenylacetaldehyde <=> Phenylacetic acid. Phenylacetaldehyde + NAD+ + H2O <=> Phenylacetic acid + NADH + H+ (R02536, EC 1.2.1.39). Catalysed by phenylacetaldehyde dehydrogenase: A4308_14920.
Benzoylacetyl-CoA <=> Benzoyl-CoA. Benzoylacetyl-CoA + CoA <=> Benzoyl-CoA + Acetyl-CoA (R05506, EC 2.3.1.16). Catalysed by acetyl-CoA acyltransferase: fadA, fadI.
Phenylpropanoate <=> cis-3-(Carboxy-ethyl)-3,5-cyclo-hexadiene-1,2-diol. Phenylpropanoate + Oxygen + NADH + H+ <=> cis-3-(Carboxy-ethyl)-3,5-cyclo-hexadiene-1,2-diol + NAD+ (R06782, EC 1.14.12.19). Catalysed by 3-phenylpropionate/trans-cinnamate dioxygenase ferredoxin reductase component: A4308_03130.
cis-2-Chloro-4-carboxymethylenebut-2-en-1,4-olide <=> 2-Chloromaleylacetate. cis-2-Chloro-4-carboxymethylenebut-2-en-1,4-olide + H2O <=> 2-Chloromaleylacetate (R05511, EC 3.1.1.45). Catalysed by carboxymethylenebutenolidase: A4308_06115.
trans-4-Carboxymethylenebut-2-en-4-olide <=> 2-Maleylacetate. trans-4-Carboxymethylenebut-2-en-4-olide + H2O <=> 2-Maleylacetate (R06838, EC 3.1.1.45). Catalysed by carboxymethylenebutenolidase: A4308_06115.
D-Mannonate <=> 2-Dehydro-3-deoxy-D-gluconate. D-Mannonate <=> 2-Dehydro-3-deoxy-D-gluconate + H2O (R05606, EC 4.2.1.8). Catalysed by mannonate dehydratase: A4308_19795; mannonate dehydratase: A4308_14820.
2,5-Dichloro-carboxymethylenebut-2-en-4-olide <=> 2,5-Dichloro-4-oxohex-2-enedioate. 2,5-Dichloro-carboxymethylenebut-2-en-4-olide + H2O <=> 2,5-Dichloro-4-oxohex-2-enedioate (R06835, EC 3.1.1.45). Catalysed by carboxymethylenebutenolidase: A4308_06115.
1-Hydroxymethylnaphthalene <=> 1-Naphthaldehyde. 1-Hydroxymethylnaphthalene + NAD+ <=> 1-Naphthaldehyde + NADH + H+ (R06917, EC 1.1.1.1). Catalysed by S-(hydroxymethyl)glutathione dehydrogenase / alcohol dehydrogenase: A4308_15380; acetaldehyde dehydrogenase / alcohol dehydrogenase: A4308_17170; alcohol dehydrogenase, propanol-preferring: adhP.
(2-Naphthyl)methanol <=> 2-Naphthaldehyde. (2-Naphthyl)methanol + NAD+ <=> 2-Naphthaldehyde + NADH + H+ (R06927, EC 1.1.1.1). Catalysed by S-(hydroxymethyl)glutathione dehydrogenase / alcohol dehydrogenase: A4308_15380; acetaldehyde dehydrogenase / alcohol dehydrogenase: A4308_17170; alcohol dehydrogenase, propanol-preferring: adhP.
Trinitrotoluene <=> 4-Hydroxylamino-2,6-dinitrotoluene. Trinitrotoluene + 2 NADPH + 2 H+ <=> 4-Hydroxylamino-2,6-dinitrotoluene + 2 NADP+ + H2O (R08014, EC 1.-.-.-). Catalysed by nitroreductase: A4308_11115; nitroreductase / dihydropteridine reductase: A4308_09485; N-ethylmaleimide reductase: A4308_14255, A4308_15130.
Trinitrotoluene <=> 4-Hydroxylamino-2,6-dinitrotoluene. Trinitrotoluene + 2 NADH + 2 H+ <=> 4-Hydroxylamino-2,6-dinitrotoluene + 2 NAD+ + H2O (R08017, EC 1.-.-.-). Catalysed by nitroreductase: A4308_11115; nitroreductase / dihydropteridine reductase: A4308_09485; N-ethylmaleimide reductase: A4308_14255, A4308_15130.
Trinitrotoluene <=> 2-Hydroxylamino-4,6-dinitrotoluene. Trinitrotoluene + 2 NADH + 2 H+ <=> 2-Hydroxylamino-4,6-dinitrotoluene + 2 NAD+ + H2O (R08042, EC 1.-.-.-). Catalysed by nitroreductase: A4308_11115; nitroreductase / dihydropteridine reductase: A4308_09485; N-ethylmaleimide reductase: A4308_14255, A4308_15130.
Nerol <=> cis-Citral. Nerol + NADP+ <=> cis-Citral + NADPH + H+ (R08083, EC 1.1.1.183). Catalysed by alcohol/geraniol dehydrogenase (NADP+): A4308_04475.
5-Fluoromuconolactone <=> 2-Maleylacetate. 5-Fluoromuconolactone + H2O <=> 2-Maleylacetate + Hydrofluoric acid (R08120, EC 3.1.1.45). Catalysed by carboxymethylenebutenolidase: A4308_06115.
4-Fluoromuconolactone <=> 2-Maleylacetate. 4-Fluoromuconolactone + H2O <=> 2-Maleylacetate + Hydrofluoric acid (R08121, EC 3.1.1.45). Catalysed by carboxymethylenebutenolidase: A4308_06115.
2,3,5-Trichlorodienelactone <=> 2,3,5-Trichloromaleylacetate. 2,3,5-Trichlorodienelactone + H2O <=> 2,3,5-Trichloromaleylacetate (R09136, EC 3.1.1.45). Catalysed by carboxymethylenebutenolidase: A4308_06115.
3-Chloro-2-methyldienelactone <=> 3-Chloro-2-methylmaleylacetate. 3-Chloro-2-methyldienelactone + H2O <=> 3-Chloro-2-methylmaleylacetate (R09220, EC 3.1.1.45). Catalysed by carboxymethylenebutenolidase: A4308_06115.
2-Chloro-5-methyl-cis-dienelactone <=> 2-Chloro-5-methylmaleylacetate. 2-Chloro-5-methyl-cis-dienelactone + H2O <=> 2-Chloro-5-methylmaleylacetate (R09222, EC 3.1.1.45). Catalysed by carboxymethylenebutenolidase: A4308_06115.
Gallate <=> 1,2,3-Trihydroxybenzene. Gallate <=> 1,2,3-Trihydroxybenzene + CO2 (R03247, EC 4.1.1.59). Catalysed by gallate decarboxylase subunit C: A4308_15915.
1D-chiro-Inositol <=> 1-Keto-D-chiro-inositol. 1D-chiro-Inositol + NAD+ <=> 1-Keto-D-chiro-inositol + NADH + H+ (R09951, EC 1.1.1.369). Catalysed by myo-inositol 2-dehydrogenase / D-chiro-inositol 1-dehydrogenase: A4308_21035.
Methanesulfonic acid <=> Sulfite. Methanesulfonic acid + Reduced FMN + Oxygen <=> FMN + Sulfite + H2O + Formaldehyde (R10206, EC 1.14.14.34, 1.14.14.5). Catalysed by FMN reductase: A4308_11885; alkanesulfonate monooxygenase: A4308_11875.
Oxamate <=> Ammonia + Oxalate. Oxamate + H2O <=> Oxalate + Ammonia (R11617, EC 3.5.1.126). Catalysed by oxamate amidohydrolase: A4308_12745.
3,24-Dioxocholest-4-en-26-oyl-CoA <=> 3-Oxochol-4-en-24-oyl-CoA. 3,24-Dioxocholest-4-en-26-oyl-CoA + CoA <=> 3-Oxochol-4-en-24-oyl-CoA + Propanoyl-CoA (R13467, EC 2.3.1.16). Catalysed by acetyl-CoA acyltransferase: fadA, fadI.
3,22-Dioxochol-4-en-24-oyl-CoA <=> 3-Oxopregnene-20-carboxyl-CoA. 3,22-Dioxochol-4-en-24-oyl-CoA + CoA <=> 3-Oxopregnene-20-carboxyl-CoA + Acetyl-CoA (R13471, EC 2.3.1.16). Catalysed by acetyl-CoA acyltransferase: fadA, fadI.
3-[(3aS,4S,5R,7aS)-5-Hydroxy-7a-methyl-1-oxooctahydro-1H-inden-4-yl]-3-oxopropanoyl-CoA <=> (3aS,4S,5R,7aS)-5-Hydroxy-7a-methyl-1-oxooctahydro-1H-indene-4-carboxyl-CoA + Acetyl-CoA. 3-[(3aS,4S,5R,7aS)-5-Hydroxy-7a-methyl-1-oxooctahydro-1H-inden-4-yl]-3-oxopropanoyl-CoA + CoA <=> (3aS,4S,5R,7aS)-5-Hydroxy-7a-methyl-1-oxooctahydro-1H-indene-4-carboxyl-CoA + Acetyl-CoA (R13479, EC 2.3.1.16). Catalysed by acetyl-CoA acyltransferase: fadA, fadI.
9-Carboxy-6-methyl-3,7-dioxononanoyl-CoA <=> 7-Carboxy-4-methyl-5-oxoheptanoyl-CoA. 9-Carboxy-6-methyl-3,7-dioxononanoyl-CoA + CoA <=> 7-Carboxy-4-methyl-5-oxoheptanoyl-CoA + Acetyl-CoA (R13483, EC 2.3.1.16). Catalysed by acetyl-CoA acyltransferase: fadA, fadI.

## Other genes on the map
A4308_02820: 5-dehydro-4-deoxy-D-glucuronate isomerase [K01815; EC 5.3.1.17]
A4308_21220: 2Fe-2S ferredoxin [K04755]

Name of this pathway: Microbial metabolism in diverse environments - Enterobacter sp. ODB01
KEGG pathway end01120

## Modules complete in this genome
Pentose phosphate pathway (Pentose phosphate cycle) (M00004)
Pentose phosphate pathway, oxidative phase, glucose-6P => ribulose-5P (M00006)
Pentose phosphate pathway, non-oxidative phase, fructose-6P => ribose-5P (M00007)
Entner-Doudoroff pathway, glucose-6P => glyceraldehyde-3P + pyruvate (M00008)
Assimilatory sulfate reduction, sulfate => H2S (M00176)
Assimilatory nitrate reduction, nitrate => ammonia (M00531)
Dissimilatory nitrate reduction, nitrate => ammonia (M00530)
Galacturonate degradation, bacteria, galacturonate => pyruvate + glyceraldehyde-3P (M00631)
Phosphate acetyltransferase-acetate kinase pathway, acetyl-CoA => acetate (M00579)
CAM (Crassulacean acid metabolism), dark (M00168)
Phenylacetate degradation, phenylaxetate => acetyl-CoA/succinyl-CoA (M00878)

## Related pathways
Glycolysis / Gluconeogenesis; Citrate cycle (TCA cycle); Pentose phosphate pathway; Fructose and mannose metabolism; Ascorbate and aldarate metabolism; Purine metabolism; Glycine, serine and threonine metabolism; Lysine biosynthesis; Lysine degradation; Tyrosine metabolism; Phenylalanine metabolism; Chlorocyclohexane and chlorobenzene degradation; Benzoate degradation; Fluorobenzoate degradation; Phosphonate and phosphinate metabolism; Inositol phosphate metabolism; Pyruvate metabolism; Toluene degradation; Chloroalkane and chloroalkene degradation; Naphthalene degradation; Aminobenzoate degradation; Glyoxylate and dicarboxylate metabolism; Nitrotoluene degradation; Methane metabolism; Carbon fixation by Calvin cycle; Other carbon fixation pathways; Vitamin B6 metabolism; Nicotinate and nicotinamide metabolism; Pinene, camphor and geraniol degradation; Nitrogen metabolism; Sulfur metabolism; Caprolactam degradation
